GCA_006742065.1 (dienerlab/2026_strain_course): L-arginine biosynthesis III (via N-acetyl-L-citrulline)
Organism: an organism or community that the file does not name
8 reactions and 10 genes.

- H2O + 2 ATP + L-Glutamine + H2CO3 -> Phosphate + 2 H+ + 2 ADP + L-Glutamate + Carbamoylphosphate in the cytosol. hydrogen-carbonate:L-glutamine amido-ligase (ADP-forming, carbamate-phosphorylating) (EC 6.3.5.5), encoded by AP019716_1_34 and AP019716_1_35.
- L-Glutamate + Acetyl-CoA -> H+ + CoA + N-Acetyl-L-glutamate in the cytosol. Acetyl-CoA:L-glutamate N-acetyltransferase (EC 2.3.1.1), encoded by AP019716_1_2944 or AP019716_1_2947.
- ATP + N-Acetyl-L-glutamate <-> ADP + n-acetylglutamyl-phosphate in the cytosol. ATP:N-acetyl-L-glutamate 5-phosphotransferase (EC 2.7.2.8), encoded by AP019716_1_2948.
- Phosphate + NADP + 2-Acetamido-5-oxopentanoate <-> H+ + NADPH + n-acetylglutamyl-phosphate in the cytosol. N-acetyl-L-glutamate-5-semialdehyde:NADP+ 5-oxidoreductase (phosphrylating) (EC 1.2.1.38), encoded by AP019716_1_2945.
- 2-Oxoglutarate + N-Acetylornithine <-> L-Glutamate + 2-Acetamido-5-oxopentanoate in the cytosol. N2-Acetyl-L-ornithine:2-oxoglutarate aminotransferase (EC 2.6.1.11), encoded by AP019716_1_2213 or AP019716_1_2949 or AP019716_1_3407.
- ATP + L-Aspartate + Citrulline -> PPi + 2 H+ + AMP + L-Argininosuccinate in the cytosol. L-Citrulline:L-aspartate ligase (AMP-forming) (EC 6.3.4.5), encoded by AP019716_1_2943.
- L-Argininosuccinate <-> Fumarate + L-Arginine in the cytosol. 2-(Nomega-L-arginino)succinate arginine-lyase (fumarate-forming) (EC 4.3.2.1), encoded by AP019716_1_2944.
- NH3 + 2 ATP + H2CO3 -> Phosphate + 2 H+ + 2 ADP + Carbamoylphosphate in the cytosol. rxn07456 (EC 6.3.5.5), encoded by AP019716_1_34 and AP019716_1_35.